Lactobacillus rhamnosus HN001 (Tjmoutinho/Lactobacillus): Cysteine and methionine metabolism
Organism: Lacticaseibacillus rhamnosus HN001
9 reactions and 12 genes.
The model file names no subsystems; reactions are grouped by the subsystem or pathway that their identifiers have in BiGG, VMH, KEGG or MetaCyc, so a group may be only a fragment of its pathway.

- H2O + 5-Methylthioadenosine ⇌ Adenine + 5-Methylthio-D-ribose in the cytosol. Methylthioadenosine methylthioribohydrolase (EC 3.2.2.16, 3.2.2.9), encoded by 486408_._6_._peg_._1284 and 486408_._6_._peg_._1284.
- H2O + S-Adenosyl-homocysteine ⇌ Adenine + S-Ribosylhomocysteine in the cytosol. S-Adenosyl-L-homocysteine homocysteinylribohydrolase (EC 3.2.2.9), encoded by 486408_._6_._peg_._1284 and 486408_._6_._peg_._1284.
- Homocysteine + 5-Methyltetrahydropteroyltri-L-glutamate ⇌ L-Methionine + Tetrahydropteroyltri-L-glutamate in the cytosol. 5-Methyltetrahydropteroyltri-L-glutamate:L-homocysteine S-methyltransferase (EC 2.1.1.14), encoded by 486408_._6_._peg_._157.
- H2O + ATP + L-Methionine → Phosphate + PPi + S-Adenosyl-L-methionine + H+ in the cytosol. ATP:L-methionine S-adenosyltransferase (EC 2.5.1.6), encoded by 486408_._6_._peg_._2157.
- L-Glutamate + 4-methylthio 2-oxobutyrate ⇌ 2-Oxoglutarate + L-Methionine in the cytosol. 2-keto-4-methylthiobutyrate transamination (EC 2.6.1.5, 2.6.1.57), encoded by 486408_._6_._peg_._1376.
- NAD + 3-Mercaptolactate ⇌ NADH + H+ + Mercaptopyruvate in the cytosol. 3-Mercaptolactate:NAD+ oxidoreductase (EC 1.1.1.27), encoded by 486408_._6_._peg_._1305 or 486408_._6_._peg_._148 or 486408_._6_._peg_._1888 or 486408_._6_._peg_._971.
- Succinyl-CoA + L-Homoserine → CoA + O-Succinyl-L-homoserine in the cytosol. Succinyl-CoA:L-homoserine O-succinyltransferase (EC 2.3.1.46), encoded by 486408_._6_._peg_._177.
- H2S + O-Acetyl-L-serine → Acetate + L-Cysteine in the cytosol. O3-acetyl-L-serine:hydrogen-sulfide 2-amino-2-carboxyethyltransferase (EC 2.5.1.47, 2.5.1.65), encoded by 486408_._6_._peg_._176.
- H2O + L-Cysteine → NH3 + Pyruvate + H+ + H2S in the cytosol. L-Cysteine hydrogen-sulfide-lyase (deaminating; pyruvate-forming) (EC 4.1.99.1, 4.4.1.1, 4.4.1.28), encoded by 486408_._6_._peg_._173 or 486408_._6_._peg_._2171.